Cardiolipin Biosynthesis CL(22:5(4Z,7Z,10Z,13Z,16Z)/20:2(11Z,14Z)/18:2(9Z,12Z)/18:0) (SMP0247426)

Organism: Homo sapiens
Category: Metabolite Pathway / Metabolic

Description
Cardiolipin (CL) is an important component of the inner mitochondrial membrane where it constitutes about 20% of the total lipid composition. It is essential for the optimal function of numerous enzymes that are involved in mitochondrial energy metabolism (Wikipedia). Cardiolipin biosynthesis occurs mainly in the mitochondria, but there also exists an alternative synthesis route for CDP-diacylglycerol that takes place in the endoplasmic reticulum. This second route may supplement this pathway. All membrane-localized enzymes are coloured dark green in the image. First, dihydroxyacetone phosphate (or glycerone phosphate) from glycolysis is used by the cytosolic enzyme glycerol-3-phosphate dehydrogenase [NAD(+)] to synthesize sn-glycerol 3-phosphate. Second, the mitochondrial outer membrane enzyme glycerol-3-phosphate acyltransferase esterifies an acyl-group to the sn-1 position of sn-glycerol 3-phosphate to form 1-acyl-sn-glycerol 3-phosphate (lysophosphatidic acid or LPA). Third, the enzyme 1-acyl-sn-glycerol-3-phosphate acyltransferase converts LPA into phosphatidic acid (PA or 1,2-diacyl-sn-glycerol 3-phosphate) by esterifying an acyl-group to the sn-2 position of the glycerol backbone. PA is then transferred to the inner mitochondrial membrane to continue cardiolipin synthesis. Fourth, magnesium-dependent phosphatidate cytidylyltransferase catalyzes the conversion of PA into CDP-diacylglycerol. Fifth, CDP-diacylglycerol--glycerol-3-phosphate 3-phosphatidyltransferase synthesizes phosphatidylglycerophosphate (PGP). Sixth, phosphatidylglycerophosphatase and protein-tyrosine phosphatase dephosphorylates PGP to form phosphatidylglycerol (PG). Last, cardiolipin synthase catalyzes the synthesis of cardiolipin by transferring a phosphatidyl group from a second CDP-diacylglycerol to PG. It requires a divalent metal cation cofactor.

Reactions among these elements
1. Dihydroxyacetone phosphate + NADH => Glycerol 3-phosphate + NAD; catalyst: Glycerol-3-phosphate dehydrogenase [NAD(+)], cytoplasmic (GPD1)
2. Osbondoyl-CoA + Glycerol 3-phosphate => Coenzyme A + LysoPA(22:5(4Z,7Z,10Z,13Z,16Z)/0:0); catalyst: Glycerol-3-phosphate acyltransferase (GPAM)

Proteins
Glycerol-3-phosphate dehydrogenase [NAD(+)], cytoplasmic (GPD1, P21695); 1-Acyl-sn-glycerol-3-phosphate acyltransferase epsilon (AGPAT5, Q9NUQ2); Phosphatidate cytidylyltransferase 2 (CDS2, O95674); CDP-diacylglycerol--glycerol-3-phosphate 3-phosphatidyltransferase, mitochondrial (PGS1, Q32NB8); Phosphatidylglycerophosphatase and protein-tyrosine phosphatase 1 (PTPMT1, Q8WUK0); Cardiolipin synthase (CRLS1, Q9UJA2); Glycerol-3-phosphate acyltransferase

Genes in the diagram
GPAM

Metabolites
CDP-DG(18:2(9Z,12Z)/18:0); Coenzyme A; Cytidine monophosphate; Cytidine triphosphate; Dihydroxyacetone phosphate; Eicosadienoyl-CoA; Glycerol 3-phosphate; Hydrogen Ion; LysoPA(22:5(4Z,7Z,10Z,13Z,16Z)/0:0); NAD; NADH; Osbondoyl-CoA; PA(22:5(4Z,7Z,10Z,13Z,16Z)/20:2(11Z,14Z)); PG(16:0/16:0); Phosphate; Pyrophosphate; Water

References
PMID 16678169, PMID 21173190, PMID 22409430, PMID 18238778, PMID 24549054, PMID 7772607, PMID 14702039, PMID 17974005